Methane metabolism in Cutibacterium acnes J139
Subsystem of AGORA2 Cutibacterium acnes J139, a genome-scale metabolic model of Cutibacterium acnes J139, version 2.01. It holds 3 reactions and 2 genes.

- alpha,beta-Dihydroxyethyl-ThDP + formaldehyde ⇌ glycerone + H+ + Thiamine diphosphate in the cytosol. alpha,beta-Dihydroxyethyl-TPP:formaldehyde glycolaldehydetransferase, encoded by WP_032504780.1.
- formaldehyde + D-xylulose 5-phosphate(2-) ⇌ glycerone + Glyceraldehyde 3-phosphate in the cytosol. D-Xylulose-5-phosphate:formaldehyde glycolaldehydetransferase, encoded by WP_032504780.1.
- 5,10-Methylenetetrahydromethanopterin + NADP+ ⇌ 5,10-Methenyl-5,6,7,8-tetrahydromethanopterin + NADPH in the cytosol. 5,10-Methylenetetrahydromethanopterin: NADP+ Oxidoreductase, encoded by WP_002514082.1.

Genes: WP_032504780.1, WP_002514082.1